Pantothenate and CoA biosynthesis in Hoylesella timonensis
Subsystem of 386414.5 (emmamglass/ProbioticsAndWomensHealth), a genome-scale metabolic model of Hoylesella timonensis. It holds 8 reactions and 6 genes.
The model file names no subsystems; reactions are grouped by the subsystem or pathway that their identifiers have in BiGG, VMH, KEGG or MetaCyc, so a group may be only a fragment of its pathway.
Gene identifiers with a prefix, such as pdt:Prede_2306, appear to be sequence matches in KEGG and can belong to other species.

1. ATP:pantothenate 4'-phosphotransferase, EC 2.7.1.33, 2.7.1.34
   Pantetheine + ATP <-> Phosphopantetheine + ADP + H+  (cytosol)
   Genes: pdt:Prede_2306

2. Pantetheine-Phosphate Adenylyltransferase, EC 2.7.7.3
   ATP + Phosphopantetheine -> PPi + Dephospho-CoA  (cytosol)
   Genes: pmz:HMPREF0659_A5058

3. Dephospho-Coa Kinase, EC 2.7.1.24
   Dephospho-CoA + ATP -> ADP + CoA + H+  (cytosol)
   Genes: peo:AS203_03260 or pdt:Prede_1602

4. ATP:pantothenate 4'-phosphotransferase, EC 2.7.1.33
   N-Pantothenoylcysteine + ATP <-> (R)-4'-Phosphopantothenoyl-L-cysteine + ADP + H+  (cytosol)
   Genes: pdt:Prede_2306

5. N-[(R)-4'-Phosphopantothenoyl]-L-cysteine carboxy-lyase, EC 4.1.1.36
   (R)-4'-Phosphopantothenoyl-L-cysteine + H+ -> CO2 + Phosphopantetheine  (cytosol)

6. CoA:apo-[acyl-carrier-protein] pantetheinephosphotransferase, EC 2.7.8.-, 2.7.8.7
   apo-ACP + CoA <-> Adenosine 3-5-bisphosphate + ACP  (cytosol)
   Genes: pdt:Prede_0424 or cpas:Clopa_1307

7. ATP:pantothenate 4-phosphotransferase
   H2O [cytosol] + ATP [cytosol] + PAN [extracellular] -> ADP [cytosol] + Phosphate [cytosol] + H+ [cytosol] + PAN [cytosol]

8. ATP:pantothenate 4'-phosphotransferase, EC 2.7.1.33
   PAN + ATP <-> 4-phosphopantothenate + ADP + H+  (cytosol)
   Genes: pdt:Prede_2306